One subsystem of G177_gf (liaochen1988/Deep_learning_metabolomics_Sergei), a genome-scale metabolic model of an organism or community that the file does not name: 3 reactions and 1 gene.
The model file names no subsystems; reactions are grouped by the subsystem or pathway that their identifiers have in BiGG, VMH, KEGG or MetaCyc, so a group may be only a fragment of its pathway.

reaction | equation | compartment | EC | gene rule | PMID
B-ketoacyl synthetase (octadecanoate) | Acetyl-CoA + 23 H+ + 8 Malonyl CoA + 16 NADPH -> 8 CO2 + 9 CoA + 7 H2O + 16 NADP+ + Octadecanoate (n-C18:0) | cytosol | 2.3.1.41 | PFFPKHCH_01074 | -
B-ketoacyl synthetase (n-C18:1) | Acetyl-CoA + 22 H+ + 8 Malonyl CoA + 15 NADPH -> 8 CO2 + 9 CoA + 7 H2O + 15 NADP+ + Octadecenoate (n-C18:1) | cytosol | - | PFFPKHCH_01074 | -
B-ketoacyl synthetase (n-C16:1) | Acetyl-CoA + 19 H+ + 7 Malonyl CoA + 13 NADPH -> 7 CO2 + 8 CoA + 6 H2O + Hexadecenoate (n-C16:1) + 13 NADP+ | cytosol | - | PFFPKHCH_01074 | -

Subsystem: Fatty acid synthesis